Cardiolipin Biosynthesis CL(16:0/18:1(9Z)/22:5(4Z,7Z,10Z,13Z,16Z)/18:0) (SMP0206309)

Organism: Homo sapiens
Category: Metabolite Pathway / Metabolic

Summary
Cardiolipin (CL) is an important component of the inner mitochondrial membrane where it constitutes about 20% of the total lipid composition. It is essential for the optimal function of numerous enzymes that are involved in mitochondrial energy metabolism (Wikipedia). Cardiolipin biosynthesis occurs mainly in the mitochondria, but there also exists an alternative synthesis route for CDP-diacylglycerol that takes place in the endoplasmic reticulum. This second route may supplement this pathway. All membrane-localized enzymes are coloured dark green in the image. First, dihydroxyacetone phosphate (or glycerone phosphate) from glycolysis is used by the cytosolic enzyme glycerol-3-phosphate dehydrogenase [NAD(+)] to synthesize sn-glycerol 3-phosphate. Second, the mitochondrial outer membrane enzyme glycerol-3-phosphate acyltransferase esterifies an acyl-group to the sn-1 position of sn-glycerol 3-phosphate to form 1-acyl-sn-glycerol 3-phosphate (lysophosphatidic acid or LPA). Third, the enzyme 1-acyl-sn-glycerol-3-phosphate acyltransferase converts LPA into phosphatidic acid (PA or 1,2-diacyl-sn-glycerol 3-phosphate) by esterifying an acyl-group to the sn-2 position of the glycerol backbone. PA is then transferred to the inner mitochondrial membrane to continue cardiolipin synthesis. Fourth, magnesium-dependent phosphatidate cytidylyltransferase catalyzes the conversion of PA into CDP-diacylglycerol. Fifth, CDP-diacylglycerol--glycerol-3-phosphate 3-phosphatidyltransferase synthesizes phosphatidylglycerophosphate (PGP). Sixth, phosphatidylglycerophosphatase and protein-tyrosine phosphatase dephosphorylates PGP to form phosphatidylglycerol (PG). Last, cardiolipin synthase catalyzes the synthesis of cardiolipin by transferring a phosphatidyl group from a second CDP-diacylglycerol to PG. It requires a divalent metal cation cofactor.

Reactions among these elements
1. Dihydroxyacetone phosphate + NADH => Glycerol 3-phosphate + NAD; enzyme: Glycerol-3-phosphate dehydrogenase [NAD(+)], cytoplasmic (GPD1)
2. LysoPA(16:0/0:0) + Oleoyl-CoA => PA(16:0/18:1(9Z)) + Coenzyme A; enzyme: 1-Acyl-sn-glycerol-3-phosphate acyltransferase epsilon (AGPAT5)
3. Cytidine triphosphate + PA(16:0/18:1(9Z)) => Pyrophosphate + CDP-DG(16:0/18:1(9Z)); enzyme: Phosphatidate cytidylyltransferase 2 (CDS2)
4. CDP-DG(16:0/18:1(9Z)) + Glycerol 3-phosphate => PGP(16:0/18:1(9Z)) + Cytidine monophosphate; enzyme: CDP-diacylglycerol--glycerol-3-phosphate 3-phosphatidyltransferase, mitochondrial (PGS1)

Proteins
Glycerol-3-phosphate dehydrogenase [NAD(+)], cytoplasmic (GPD1, P21695); 1-Acyl-sn-glycerol-3-phosphate acyltransferase epsilon (AGPAT5, Q9NUQ2); Phosphatidate cytidylyltransferase 2 (CDS2, O95674); CDP-diacylglycerol--glycerol-3-phosphate 3-phosphatidyltransferase, mitochondrial (PGS1, Q32NB8); Phosphatidylglycerophosphatase and protein-tyrosine phosphatase 1 (PTPMT1, Q8WUK0); Cardiolipin synthase (CRLS1, Q9UJA2); Glycerol-3-phosphate acyltransferase

Genes in the diagram
GPAM

Metabolites
CDP-DG(16:0/18:1(9Z)); CDP-DG(22:5(4Z,7Z,10Z,13Z,16Z)/18:0); Coenzyme A; Cytidine monophosphate; Cytidine triphosphate; Dihydroxyacetone phosphate; Glycerol 3-phosphate; Hydrogen Ion; LysoPA(16:0/0:0); NAD; NADH; Oleoyl-CoA; PA(16:0/18:1(9Z)); PG(16:0/16:0); PGP(16:0/18:1(9Z)); Phosphate; Pyrophosphate; Water

References
PMID 16678169, PMID 21173190, PMID 22409430, PMID 16460752, PMID 24549054, PMID 7772607, PMID 14702039, PMID 17974005